One subsystem of Path2Models BMID000000142347, a genome-scale metabolic model of Aequorivita sublithincola (strain DSM 14238 / LMG 21431 / ACAM 643 / 9-3): 9 reactions and 5 genes.
The model assigns no subsystems; reactions are grouped by the KEGG pathway of their KEGG reaction, so a group may be only a fragment of its pathway. Arrows are two-way because the pipeline did not curate directions.

- H(+) + ATP + flavin mononucleotide ⇌ diphosphate(3-) + FAD in the intracellular. ATP:FMN adenylyltransferase (EC 2.7.7.2), encoded by Aeqsu_1027.
- 3 H2O + GTP ⇌ 2 H(+) + diphosphate(3-) + formate + 2,5-diamino-4-hydroxy-6-(5-phosphonatoribosylamino)pyrimidine(3-) in the intracellular. GTP 7,8-8,9-dihydrolase (diphosphate-forming) (EC 3.5.4.25), encoded by Aeqsu_3067.
- H(+) + H2O + 2,5-diamino-4-hydroxy-6-(5-phosphonatoribosylamino)pyrimidine(3-) ⇌ NH4(+) + 5-amino-6-(5-phospho-D-ribosylamino)uracil in the intracellular. 2,5-Diamino-6-hydroxy-4-(5-phosphoribosylamino)-pyrimidine 2-aminohydrolase (EC 3.5.4.26), encoded by Aeqsu_3241.
- H(+) + 5-amino-6-(5-phospho-D-ribosylamino)uracil + NADPH ⇌ 5-amino-6-(5-phospho-D-ribitylamino)uracil + NADP(+) in the intracellular. 5-amino-6-(5-phosphoribitylamino)uracil:NADP+ 1'-oxidoreductase (EC 1.1.1.193), encoded by Aeqsu_3241.
- H(+) + 1-deoxy-L-glycero-tetrulose 4-phosphate + formate ⇌ D-ribulose 5-phosphate(2-) in the intracellular. D-ribulose 5-phosphate formate-lyase (L-3,4-dihydroxybutan-2-one 4-phosphate-forming) (EC 4.1.99.12), encoded by Aeqsu_3067.
- H(+) + flavin mononucleotide + ADP ⇌ riboflavin + ATP in the intracellular. ATP:riboflavin 5'-phosphotransferase (EC 2.7.1.26), encoded by Aeqsu_1027.
- H(+) + riboflavin + 5-amino-6-(D-ribitylamino)uracil ⇌ H(+) + 2 6,7-dimethyl-8-(1-D-ribityl)lumazine in the intracellular. 6,7-Dimethyl-8-(1-D-ribityl)lumazine:6,7-dimethyl-8-(1-D-ribityl)lumazine 2,3-butanediyltransferase (EC 2.5.1.9), encoded by Aeqsu_1133.
- H(+) + 6,7-dimethyl-8-(1-D-ribityl)lumazine + 2 H2O + phosphate ⇌ H(+) + 1-deoxy-L-glycero-tetrulose 4-phosphate + 5-amino-6-(D-ribitylamino)uracil in the intracellular. 5-amino-6-(D-ribitylamino)uracil butanedionetransferase (EC 2.5.1.78, 2.5.1.9), encoded by Aeqsu_2500.
- H(+) + CDP + flavin mononucleotide ⇌ riboflavin + CTP(3-) in the intracellular. CTP:riboflavin 5'-phosphotransferase (EC 2.7.1.161), encoded by Aeqsu_1027.

Subsystem: Riboflavin metabolism